AGORA2 Escherichia coli O104 H4 str C236 11: Fluorobenzoate degradation
Organism: Escherichia coli O104 H4 str C236 11
3 reactions and 1 gene.

1. 3-fluorocyclohexadiene-cis,cis-1,2-diol-1-carboxylate:NAD+oxidoreductase (decarboxylating)
   3-Fluorocyclohexadiene-cis,cis-1,2-diol-1-carboxylate + Nicotinamide adenine dinucleotide → 3-Fluorocatechol + Carbon dioxide + Nicotinamide adenine dinucleotide - reduced  (cytosol)
   Genes: WP_000347664.1

2. 4-fluorocyclohexadiene-cis,cis-1,2-diol-1-carboxylate:NAD+oxidoreductase (decarboxylating)
   4-Fluorocyclohexadiene-cis,cis-1,2-diol-1-carboxylate + Nicotinamide adenine dinucleotide ⇌ 4-Fluorocatechol + Carbon dioxide + Nicotinamide adenine dinucleotide - reduced  (cytosol)
   Genes: WP_000347664.1

3. 5-Fluorocyclohexadiene-cis,cis-1,2-diol-1-carboxylate:NAD+oxidoreductase (decarboxylating)
   5-Fluorocyclohexadiene-cis,cis-1,2-diol-1-carboxylate + Nicotinamide adenine dinucleotide ⇌ 4-Fluorocatechol + Carbon dioxide + Nicotinamide adenine dinucleotide - reduced  (cytosol)
   Genes: WP_000347664.1